Valine, leucine, and isoleucine metabolism in Klebsiella pneumoniae subsp pneumoniae KPNIH18
Subsystem of AGORA2 Klebsiella pneumoniae subsp pneumoniae KPNIH18, a genome-scale metabolic model of Klebsiella pneumoniae subsp pneumoniae KPNIH18, version 2.01. It holds 37 reactions and 53 genes.
Reactions are grouped by the subsystem they have in other AGORA2 strains.

reaction | equation | compartment | EC | gene rule | PMID
ACOADH2: acyl-CoA dehydrogenase (Isobutiryl-CoA) | 2 isobutyryl-CoA(4-) + O2 -> 2 2-Methylprop-2-enoyl-CoA + 2 H2O | cytoplasm | 1.3.8.1 | KPNIH18_RS14180 or KPNIH18_RS06635 | -
AHCVL: L-2-aminohexanedioate:L-cysteine:L-valine ligase (AMP-forming, valine-inverting) | L-2-aminoadipate(1-) + 3 ATP + L-cysteine + H2O + L-valine <-> 3 AMP + delta(L-2-Aminoadipyl)-L-cysteinyl-D-valine + 3 H+ + 3 Diphosphate | cytoplasm | - | WP_002916600.1 | -
ALAM: (2S)-alpha-Leucine 2,3-aminomutase | L-leucine <-> (3R)-beta-Leucine | cytoplasm | - | KPNIH18_RS26980 or WP_002893882.1 | -
DHAD1: dihydroxy-acid dehydratase (2,3-dihydroxy-3-methylbutanoate) | (R)-2,3-Dihydroxy-3-methylbutanoate -> 3-methyl-2-oxobutanoate + H2O | cytoplasm | 4.2.1.9 | 1128952.3.5279.peg | -
3MOBS: 3-methyl-2-oxobutanoate synthase | 3-Carboxy-3-hydroxy-4-methylpentanoate + CoA + H+ <-> 3-methyl-2-oxobutanoate + Acetyl-CoA + H2O | cytoplasm | 2.3.3.13, 4.1.3.12 | 1128952.3.1318.peg or 1128952.3.829.peg | -
VALTA: Valine Transaminase | 2-Oxoglutarate + L-valine <-> 3-methyl-2-oxobutanoate + L-glutamate | cytoplasm | 2.6.1.42, 2.6.1.6 | 1128952.3.5278_18.peg | -
VPAMTr: Valine-pyruvate aminotransferase, reversible | Pyruvate + L-valine <-> 3-methyl-2-oxobutanoate + L-alanine | cytoplasm | 2.6.1.66 | 1128952.3.4492.peg | -
ILETA: Isoleucine Transaminase | 2-Oxoglutarate + L-isoleucine <-> 3-methyl-2-oxopentanoate + L-glutamate | cytoplasm | 2.6.1.42 | 1128952.3.5278_18.peg | -
OIVD3: 2-oxoisovalerate dehydrogenase (acylating; 3-methyl-2-oxopentanoate) | 3-methyl-2-oxopentanoate + CoA + NAD+ -> 2-methylbutanoyl-CoA(4-) + CO2 + NADH | cytoplasm | 1.2.1.25 | - | -
ACOAD20: (S)-2-methylbutanoyl-CoA:oxygen 2,3-oxidoreductase | 2 2-methylbutanoyl-CoA(4-) + O2 -> 2 2-methylcrotonoyl-CoA(4-) + 2 H2O | cytoplasm | 1.3.8.1 | KPNIH18_RS06635 or KPNIH18_RS14180 | -
LEUTA: Leucine Transaminase | 2-Oxoglutarate + L-leucine <-> 4-methyl-2-oxopentanoate + L-glutamate | cytoplasm | 2.6.1.42, 2.6.1.6, 2.6.1.67 | 1128952.3.5278_18.peg | -
OIVD1r: 2-oxoisovalerate dehydrogenase (acylating; 4-methyl-2-oxopentaoate) | 4-methyl-2-oxopentanoate + CoA + NAD+ <-> CO2 + Isovaleryl-CoA + NADH | cytoplasm | 1.2.1.25 | - | -
ACOAD8: 3-Methylbutanoyl-CoA:(acceptor) 2,3-oxidoreductase | FAD + Isovaleryl-CoA <-> 3-methylbut-2-enoyl-CoA(4-) + FADH2 | cytoplasm | 1.3.8.4 | WP_004152018.1 or KPNIH18_RS22250 or WP_004151338.1 or KPNIH18_RS22260 | -
HIBD: 3 hydroxyisobutyrate dehydrogenase | 3-hydroxy-2-methylpropanoate + NAD+ -> 2-methyl-3-oxopropanoate + H+ + NADH | cytoplasm | 1.1.1.31 | WP_004151610.1 or KPNIH18_RS12415 or WP_071526697.1 or KPNIH18_RS05695 or KPNIH18_RS26685 or WP_004151610.1 | -
MMSAD1: methylmalonate-semialdehyde dehydrogenase | 2-methyl-3-oxopropanoate + CoA + NAD+ -> CO2 + NADH + Propanoyl-CoA | cytoplasm | 1.2.1.27 | KPNIH18_RS13495 | -
IPMD2: (2R,3S)-3-methylmalate:NAD+ oxidoreductase | D-erythro-3-Methylmalate + NAD+ -> 2-Oxobutanoate + CO2 + NADH | cytoplasm | - | 1128952.3.1319.peg | -
ACHBPL: (S)-2-Aceto-2-hydroxybutanoate pyruvate-lyase (carboxylating) | 2-Oxobutanoate + Hydroxy ethyl Thiamin diphosphate <-> (S)-2-Aceto-2-hydroxybutanoate + Thiamine diphosphate | cytoplasm | 2.2.1.6 | 1128952.3.1314_7.peg or 1128952.3.1315_6.peg or 1128952.3.3511_7.peg or 1128952.3.3512_6.peg or 1128952.3.5276_6.peg or 1128952.3.5277_7.peg | -
2AHBUTI: (S)-2-Aceto-2-hydroxybutanoate isomerase | (S)-2-Aceto-2-hydroxybutanoate <-> (R)-3-Hydroxy-3-methyl-2-oxopentanoate | cytoplasm | 1.1.1.86, 5.4.99.3 | WP_002883178.1 or KPNIH18_RS02170 or KPNIH18_RS02170 or WP_002883178.1 | -
23DHMPO: (R)-2,3-Dihydroxy-3-methylpentanoate:NADP+ oxidoreductase | (R)-2,3-Dihydroxy-3-methylpentanoate + NADP+ <-> (R)-3-Hydroxy-3-methyl-2-oxopentanoate + H+ + NADPH | cytoplasm | 1.1.1.86 | KPNIH18_RS02170 or WP_002883178.1 or KPNIH18_RS02170 or WP_002883178.1 | -
KARA2: ketol-acid reductoisomerase (2-Acetolactate) | (S)-2-Aceto-2-hydroxybutanoate + H+ + NADPH <-> (R)-2,3-Dihydroxy-3-methylpentanoate + NADP+ | cytoplasm | 1.1.1.86 | 1128952.3.5282.peg | -
DHAD2: Dihydroxy-acid dehydratase (2,3-dihydroxy-3-methylpentanoate) | (R)-2,3-Dihydroxy-3-methylpentanoate -> 3-methyl-2-oxopentanoate + H2O | cytoplasm | 4.2.1.9 | 1128952.3.5279.peg | -
ACLS_a: pyruvatethiamin diphosphate acetaldehydetransferase | H+ + Pyruvate + Thiamine diphosphate -> CO2 + Hydroxy ethyl Thiamin diphosphate | cytoplasm | 2.2.1.6 | KPNIH18_RS26600 or ((KPNIH18_RS10900 or KPNIH18_RS02200 or KPNIH18_RS21505) and (KPNIH18_RS02195 or KPNIH18_RS21510 or WP_002888536.1 or KPNIH18_RS10905)) or KPNIH18_RS12390 or KPNIH18_RS21685 or WP_004151180.1 or WP_002915043.1 or KPNIH18_RS26600 | -
ACLS_b: 2-Acetolactate pyruvate-lyase (carboxylating) | (S)-2-Acetolactate + Thiamine diphosphate <-> Hydroxy ethyl Thiamin diphosphate + Pyruvate | cytoplasm | 2.2.1.6 | 1128952.3.1314_7.peg or 1128952.3.1315_6.peg or 1128952.3.3511_7.peg or 1128952.3.3512_6.peg or 1128952.3.5276_6.peg or 1128952.3.5277_7.peg | -
ACLS: acetolactate synthase | H+ + 2 Pyruvate -> (S)-2-Acetolactate + CO2 | cytoplasm | 2.2.1.6 | WP_002915043.1 or WP_004151180.1 | -
ALACI: (S)-2-Acetolactate isomerase | (S)-2-Acetolactate <-> 2-Oxo-3-hydroxyisovalerate | cytoplasm | 5.4.99.3, 1.1.1.86 | 1128952.3.5282.peg | -
KARA3: ketol-acid reductoisomerase (2,3-dihydroxy-3-methylbutanoate) | (R)-2,3-Dihydroxy-3-methylbutanoate + NADP+ <-> 2-Oxo-3-hydroxyisovalerate + H+ + NADPH | cytoplasm | 1.1.1.86 | 1128952.3.5282.peg | -
KARA1: ketol-acid reductoisomerase (2,3-dihydroxy-3-methylbutanoate) | (R)-2,3-Dihydroxy-3-methylbutanoate + NADP+ <-> (S)-2-Acetolactate + H+ + NADPH | cytoplasm | 1.1.1.86 | 1128952.3.5282.peg | -
LPAMS: Lipoamide synthase | S-Acetyldihydrolipoamide + Thiamine diphosphate -> Hydroxy ethyl Thiamin diphosphate + lipoamide | cytoplasm | 1.2.4.1 | KPNIH18_RS21685 | -
IPMDr: 3-isopropylmalate dehydrogenase (EC 1.1.1.85) | 3-Carboxy-2-hydroxy-4-methylpentanoate + NAD+ <-> 3-Carboxy-4-methyl-2-oxopentanoate + H+ + NADH | cytoplasm | 1.1.1.85 | 1128952.3.1319.peg | -
OMCDC: 2-Oxo-4-methyl-3-carboxypentanoate decarboxylation | 3-Carboxy-4-methyl-2-oxopentanoate + H+ -> 4-methyl-2-oxopentanoate + CO2 | cytoplasm | 1.1.1.85 | - | -
IPPMIa: 3-isopropylmalate dehydratase | 3-Carboxy-2-hydroxy-4-methylpentanoate <-> 2-Isopropylmaleate + H2O | cytoplasm | 4.2.1.33 | 1128952.3.1320_15.peg or 1128952.3.1321_16.peg | -
IPPMIb: 2-isopropylmalate hydratase | 2-Isopropylmaleate + H2O <-> 3-Carboxy-3-hydroxy-4-methylpentanoate | cytoplasm | 4.2.1.33 | 1128952.3.1320_15.peg or 1128952.3.1321_16.peg | -
MACCOAT: 2-Methylacetyl-CoA thiolase | 2-methylacetoacetyl-CoA(4-) + CoA -> Acetyl-CoA + Propanoyl-CoA | cytoplasm | 2.3.1.16 | KPNIH18_RS26680 or WP_004151639.1 or KPNIH18_RS15100 or KPNIH18_RS12420 or KPNIH18_RS05700 or KPNIH18_RS17780 | -
MMCOAHL: (2R,3S)-2-methylmalyl-CoA hydro-lyase (2-methylfumaryl-CoA-forming) | L-erythro-3-Methylmalyl-CoA <-> H2O + H+ + Mesaconyl-CoA | cytoplasm | - | KPNIH18_RS05695 or KPNIH18_RS26685 | -
MMSAD2: methylmalonate-semialdehyde dehydrogenase (propanol) | CoA + NAD+ + Propanal -> H+ + NADH + Propanoyl-CoA | cytoplasm | 1.2.1.27 | KPNIH18_RS17515 | -
MMSAD3: methylmalonate-semialdehyde dehydrogenase (malonic semialdehyde) | CoA + 3-oxopropanoate + NAD+ -> Acetyl-CoA + CO2 + NADH | cytoplasm | 1.2.1.27 | KPNIH18_RS13495 | -
OCOAT1: 3-oxoacid CoA-transferase (Succinyl-CoA: acetoacetate) | Acetoacetate + Succinyl-CoA -> Acetoacetyl-CoA + Succinate | cytoplasm | 2.8.3.5 | KPNIH18_RS12425 or KPNIH18_RS12430 | -

Genes: KPNIH18_RS02170, WP_002883178.1, 1128952.3.1318.peg, 1128952.3.829.peg, 1128952.3.1314_7.peg, 1128952.3.1315_6.peg, 1128952.3.3511_7.peg, 1128952.3.3512_6.peg, 1128952.3.5276_6.peg, 1128952.3.5277_7.peg, WP_002915043.1, WP_004151180.1, KPNIH18_RS26600, KPNIH18_RS10900, KPNIH18_RS02200, KPNIH18_RS21505, KPNIH18_RS02195, KPNIH18_RS21510, WP_002888536.1, KPNIH18_RS10905, KPNIH18_RS12390, KPNIH18_RS21685, KPNIH18_RS06635, KPNIH18_RS14180, WP_004152018.1, KPNIH18_RS22250, WP_004151338.1, KPNIH18_RS22260, WP_002916600.1, 1128952.3.5282.peg, KPNIH18_RS26980, WP_002893882.1, 1128952.3.5279.peg, WP_004151610.1, KPNIH18_RS12415, WP_071526697.1, KPNIH18_RS05695, KPNIH18_RS26685, 1128952.3.5278_18.peg, 1128952.3.1319.peg, 1128952.3.1320_15.peg, 1128952.3.1321_16.peg, KPNIH18_RS26680, WP_004151639.1, KPNIH18_RS15100, KPNIH18_RS12420, KPNIH18_RS05700, KPNIH18_RS17780, KPNIH18_RS13495, KPNIH18_RS17515, KPNIH18_RS12425, KPNIH18_RS12430, 1128952.3.4492.peg